Cardiolipin Biosynthesis CL(16:0/20:0/22:1(13Z)/22:1(13Z)) (SMP0081210, PW082226)

Organism: Arabidopsis thaliana
Category: Metabolite Pathway / Metabolic

Description:
Cardiolipin (CL) is an important component of the inner mitochondrial membrane, and it is essential for the optimal function of numerous enzymes that are involved in mitochondrial energy metabolism (Wikipedia). Cardiolipin biosynthesis occurs mainly in the mitochondria. All membrane-localized enzymes are coloured dark green in the image. First, dihydroxyacetone phosphate (or glycerone phosphate) from glycolysis is used by the chloroplastic enzyme glycerol-3-phosphate dehydrogenase [NAD(+)] to synthesize sn-glycerol 3-phosphate. Second, the mitochondrial enzyme glycerol-3-phosphate acyltransferase esterifies an acyl-group to the sn-1 position of sn-glycerol 3-phosphate to form 1-acyl-sn-glycerol 3-phosphate (lysophosphatidic acid or LPA). Third, the enzyme 1-acyl-sn-glycerol-3-phosphate acyltransferase converts LPA into phosphatidic acid (PA or 1,2-diacyl-sn-glycerol 3-phosphate) by esterifying an acyl-group to the sn-2 position of the glycerol backbone. PA is then transferred to the inner mitochondrial membrane to continue cardiolipin synthesis. Fourth, magnesium-dependent phosphatidate cytidylyltransferase catalyzes the conversion of PA into CDP-diacylglycerol. Fifth, CDP-diacylglycerol--glycerol-3-phosphate 3-phosphatidyltransferase synthesizes phosphatidylglycerophosphate (PGP). Sixth, phosphatidylglycerophosphatase and protein-tyrosine phosphatase dephosphorylates PGP to form phosphatidylglycerol (PG). Last, cardiolipin synthase catalyzes the synthesis of cardiolipin by transferring a phosphatidyl group from a second CDP-diacylglycerol to PG. It requires a divalent metal cation cofactor.

Proteins:
Cardiolipin synthase (CMP-forming), mitochondrial (CLS, Q93YW7); Phosphatidate cytidylyltransferase 1 (CDS1, O04928); 1-acyl-sn-glycerol-3-phosphate acyltransferase 3 (LPAT3, Q9SYC8); Putative dual specificity protein phosphatase DSP8 (AT2G35680, Q9ZQP1); glycerol-3-phosphate acyltransferase 1 (GPAT1, Q9SHJ5); CDP-diacylglycerol--glycerol-3-phosphate 3-phosphatidyltransferase 1, chloroplastic (PGP1, O80952); Glycerol-3-phosphate dehydrogenase [NAD(+)] 1, chloroplastic (DHAPRD, Q9SCX9)

Metabolites:
CDP-DG(16:0/20:0); CDP-DG(22:1(13Z)/22:1(13Z)); CL(16:0/20:0/22:1(13Z)/22:1(13Z)); Coenzyme A; Cytidine monophosphate; Cytidine triphosphate; Dihydroxyacetone phosphate; Eicosanoyl-CoA; Glycerol 3-phosphate; Hydrogen Ion; LPA(16:0/0:0); NAD; NADH; PA(16:0/20:0); PG(16:0/20:0); PGP(16:0/20:0); Palmityl-CoA; Phosphate; Pyrophosphate; Water

Reactions and transport:
1. NADH + Dihydroxyacetone phosphate + Hydrogen Ion => NAD + Glycerol 3-phosphate; enzyme: Glycerol-3-phosphate dehydrogenase [NAD(+)], chloroplastic (DHAPRD)
2. Palmityl-CoA + Glycerol 3-phosphate => Coenzyme A + LPA(16:0/0:0); enzyme: glycerol-3-phosphate acyltransferase 1 (GPAT1)
3. Eicosanoyl-CoA + LPA(16:0/0:0) => Coenzyme A + PA(16:0/20:0); enzyme: 1-acyl-sn-glycerol-3-phosphate acyltransferase 3 (LPAT3)
4. Transport: PA(16:0/20:0) [Mitochondrial Outer Membrane] => PA(16:0/20:0) [Mitochondrial Inner Membrane]
5. Cytidine triphosphate + PA(16:0/20:0) => CDP-DG(16:0/20:0) + Pyrophosphate; enzyme: Phosphatidate cytidylyltransferase 1 (CDS1); EC 2.7.7.41
6. CDP-DG(16:0/20:0) + Glycerol 3-phosphate => PGP(16:0/20:0) + Cytidine monophosphate; enzyme: CDP-diacylglycerol--glycerol-3-phosphate 3-phosphatidyltransferase 1, chloroplastic (PGP1); EC 2.7.8.5
7. PGP(16:0/20:0) + Water => PG(16:0/20:0) + Phosphate; enzyme: Putative dual specificity protein phosphatase DSP8 (AT2G35680)
8. PG(16:0/20:0) + CDP-DG(22:1(13Z)/22:1(13Z)) => Cytidine monophosphate + CL(16:0/20:0/22:1(13Z)/22:1(13Z)); enzyme: Cardiolipin synthase (CMP-forming), mitochondrial (CLS)

Linked pathways:
Glycolysis via Dihydroxyacetone phosphate

References:
PMID 22409430, PMID 22303259, PMID 9628582, PMID 27862469, PMID 14593172, PMID 12897259, PMID 11130712, PMID 14993207, PMID 9085581, PMID 12068104, PMID 10617197